Pathway: Carbon metabolism - Kosakonia styphnolobii
KEGG pathway ksy01200
Organism: Kosakonia styphnolobii (Prokaryotes > Bacteria > Enterobacteria > Kosakonia)
The steps and any description are KEGG's general ones. This genome's genes are matched to them by orthology.
Only part of this genome's gene assignments is listed here.
Class: Pathway map

Pentose phosphate pathway, oxidative phase, glucose-6P => ribulose-5P (module M00006, complete in this genome)
(1) beta-D-Glucose 6-phosphate => D-Glucono-1,5-lactone 6-phosphate. beta-D-Glucose 6-phosphate + NADP+ <=> D-Glucono-1,5-lactone 6-phosphate + NADPH + H+ (R02736, EC 1.1.1.363, 1.1.1.49). Catalysed by glucose-6-phosphate 1-dehydrogenase: zwf (Q5705_15875). Alternatively: beta-D-Glucose 6-phosphate + NAD+ <=> D-Glucono-1,5-lactone 6-phosphate + NADH + H+ (R10907, EC 1.1.1.363). Catalysed by glucose-6-phosphate 1-dehydrogenase: zwf.
(2) D-Glucono-1,5-lactone 6-phosphate => 6-Phospho-D-gluconate. D-Glucono-1,5-lactone 6-phosphate + H2O <=> 6-Phospho-D-gluconate (R02035, EC 3.1.1.31). Catalysed by 6-phosphogluconolactonase: pgl (Q5705_07535).
(3) 6-Phospho-D-gluconate => D-Ribulose 5-phosphate. 6-Phospho-D-gluconate + NADP+ <=> D-Ribulose 5-phosphate + CO2 + NADPH + H+ (R01528, EC 1.1.1.44). Catalysed by 6-phosphogluconate dehydrogenase: gndA (Q5705_03660). Alternatively: 6-Phospho-D-gluconate + NAD+ <=> D-Ribulose 5-phosphate + CO2 + NADH + H+ (R10221, EC 1.1.1.343). Catalysed by 6-phosphogluconate dehydrogenase: gndA.

Entner-Doudoroff pathway, glucose-6P => glyceraldehyde-3P + pyruvate (module M00008, complete in this genome)
(1) beta-D-Glucose 6-phosphate => D-Glucono-1,5-lactone 6-phosphate. Reaction R02736 (zwf), as in step 1 of module M00006.
(2) D-Glucono-1,5-lactone 6-phosphate => 6-Phospho-D-gluconate. Reaction R02035 (pgl), as in step 2 of module M00006.
(3) 6-Phospho-D-gluconate => 2-Dehydro-3-deoxy-6-phospho-D-gluconate. 6-Phospho-D-gluconate <=> 2-Dehydro-3-deoxy-6-phospho-D-gluconate + H2O (R02036, EC 4.2.1.12). Catalysed by phosphogluconate dehydratase: edd (Q5705_15870).
(4) 2-Dehydro-3-deoxy-6-phospho-D-gluconate <=> D-Glyceraldehyde 3-phosphate + Pyruvate (R05605, EC 4.1.2.14). Catalysed by 2-dehydro-3-deoxyphosphogluconate aldolase / (4S)-4-hydroxy-2-oxoglutarate aldolase: kdgA (Q5705_15865).

Pyruvate oxidation, pyruvate => acetyl-CoA (module M00307, complete in this genome)
(1) Pyruvate + Thiamin diphosphate => 2-(alpha-Hydroxyethyl)thiamine diphosphate. Pyruvate + Thiamin diphosphate <=> 2-(alpha-Hydroxyethyl)thiamine diphosphate + CO2 (R00014, EC 1.2.4.1). Catalysed by pyruvate dehydrogenase E1 component: aceE (Q5705_12660).
(2) 2-(alpha-Hydroxyethyl)thiamine diphosphate + Enzyme N6-(lipoyl)lysine <=> [Dihydrolipoyllysine-residue acetyltransferase] S-acetyldihydrolipoyllysine + Thiamin diphosphate (R03270, EC 1.2.4.1). Catalysed by pyruvate dehydrogenase E1 component: aceE.
(3) [Dihydrolipoyllysine-residue acetyltransferase] S-acetyldihydrolipoyllysine => Acetyl-CoA + Enzyme N6-(dihydrolipoyl)lysine. Reaction R02569.
  Alternative to steps 1-3: Pyruvate => Acetyl-CoA. Pyruvate + CoA + NAD+ <=> Acetyl-CoA + CO2 + NADH + H+ (R00209, EC 1.2.1.104). Catalysed by pyruvate dehydrogenase E1 component: aceE; dihydrolipoyl dehydrogenase: lpdA (Q5705_12650). Alternatively: 2 Reduced ferredoxin + Acetyl-CoA + CO2 + 2 H+ <=> 2 Oxidized ferredoxin + Pyruvate + CoA (R01196, EC 1.2.7.1). Catalysed by pyruvate-ferredoxin/flavodoxin oxidoreductase: nifJ (Q5705_02550). Alternatively: Pyruvate + CoA + Oxidized flavodoxin <=> Acetyl-CoA + CO2 + Reduced flavodoxin (R10866, EC 1.2.8.1). Catalysed by pyruvate-ferredoxin/flavodoxin oxidoreductase: nifJ.
(4) Enzyme N6-(dihydrolipoyl)lysine => Enzyme N6-(lipoyl)lysine. Enzyme N6-(dihydrolipoyl)lysine + NAD+ <=> Enzyme N6-(lipoyl)lysine + NADH + H+ (R07618, EC 1.8.1.4). Catalysed by dihydrolipoyl dehydrogenase: lpdA.

Citrate cycle, first carbon oxidation, oxaloacetate => 2-oxoglutarate (module M00010, complete in this genome)
(1) Oxaloacetate + Acetyl-CoA <=> Citrate. Reaction R00351.
(2) Citrate => Isocitrate. Citrate <=> cis-Aconitate + H2O (R01325, EC 4.2.1.3). Catalysed by aconitate hydratase 2 / 2-methylisocitrate dehydratase: acnB (Q5705_12630). Then: Isocitrate <=> cis-Aconitate + H2O (R01900, EC 4.2.1.3). Catalysed by aconitate hydratase 2 / 2-methylisocitrate dehydratase: acnB. Alternatively: Citrate <=> Isocitrate (R01324, EC 4.2.1.3). Catalysed by aconitate hydratase 2 / 2-methylisocitrate dehydratase: acnB.
(3) Isocitrate => 2-Oxoglutarate. Isocitrate + NADP+ <=> Oxalosuccinate + NADPH + H+ (R01899, EC 1.1.1.42). Catalysed by isocitrate dehydrogenase: icd (Q5705_00505). Then: Oxalosuccinate <=> 2-Oxoglutarate + CO2 (R00268, EC 1.1.1.42). Catalysed by isocitrate dehydrogenase: icd. Alternatively: Isocitrate + NADP+ <=> 2-Oxoglutarate + CO2 + NADPH + H+ (R00267, EC 1.1.1.42). Catalysed by isocitrate dehydrogenase: icd.

Phosphate acetyltransferase-acetate kinase pathway, acetyl-CoA => acetate (module M00579, complete in this genome)
(1) Acetyl-CoA <=> Acetyl phosphate. Acetyl-CoA + Orthophosphate <=> CoA + Acetyl phosphate (R00230, EC 2.3.1.8). Catalysed by phosphate acetyltransferase: pta (Q5705_04665).
(2) Acetyl phosphate <=> Acetate. ATP + Acetate <=> ADP + Acetyl phosphate (R00315, EC 2.7.2.1). Catalysed by acetate kinase: ackA (Q5705_04660).

Glycolysis (Embden-Meyerhof pathway), glucose => pyruvate (module M00001, partly present)
(1) alpha-D-Glucose => alpha-D-Glucose 6-phosphate. Reaction R01786 or R02189 or R09085.
(2) alpha-D-Glucose 6-phosphate <=> D-Fructose 6-phosphate. Reaction R13199.
(3) D-Fructose 6-phosphate => D-Fructose 1,6-bisphosphate. ATP + D-Fructose 6-phosphate <=> ADP + D-Fructose 1,6-bisphosphate (R00756, EC 2.7.1.11). Catalysed by 6-phosphofructokinase 1: pfkA (Q5705_18525).
(4) D-Fructose 1,6-bisphosphate <=> Glycerone phosphate + D-Glyceraldehyde 3-phosphate. Reaction R01068.
(5) Glycerone phosphate <=> D-Glyceraldehyde 3-phosphate. D-Glyceraldehyde 3-phosphate <=> Glycerone phosphate (R01015, EC 5.3.1.1). Catalysed by triosephosphate isomerase (TIM): tpiA (Q5705_18505).
(6) D-Glyceraldehyde 3-phosphate <=> 3-Phospho-D-glyceroyl phosphate. D-Glyceraldehyde 3-phosphate + Orthophosphate + NAD+ <=> 3-Phospho-D-glyceroyl phosphate + NADH + H+ (R01061, EC 1.2.1.12). Catalysed by glyceraldehyde 3-phosphate dehydrogenase (phosphorylating): gapA (Q5705_00655), gap (Q5705_02470), gap (Q5705_17805).
(7) 3-Phospho-D-glyceroyl phosphate <=> 3-Phospho-D-glycerate. ATP + 3-Phospho-D-glycerate <=> ADP + 3-Phospho-D-glyceroyl phosphate (R01512, EC 2.7.2.3). Catalysed by phosphoglycerate kinase: pgk (Q5705_19400).
(8) 3-Phospho-D-glycerate <=> 2-Phospho-D-glycerate. 2-Phospho-D-glycerate <=> 3-Phospho-D-glycerate (R01518, EC 5.4.2.11). Catalysed by 2,3-bisphosphoglycerate-dependent phosphoglycerate mutase: gpmA (Q5705_07460).
(9) 2-Phospho-D-glycerate <=> Phosphoenolpyruvate. Reaction R00658.
(10) Phosphoenolpyruvate => Pyruvate. ATP + Pyruvate <=> ADP + Phosphoenolpyruvate (R00200, EC 2.7.1.40). Catalysed by pyruvate kinase: pykF (Q5705_01085), pyk (Q5705_15885).

Glycine cleavage system (module M00621, partly present)
(1) Glycine + Lipoylprotein => [Protein]-S8-aminomethyldihydrolipoyllysine + CO2. Reaction R03425.
(2) [Protein]-S8-aminomethyldihydrolipoyllysine + Tetrahydrofolate <=> Dihydrolipoylprotein + 5,10-Methylenetetrahydrofolate + Ammonia (R04125, EC 2.1.2.10). Catalysed by glycine cleavage system T protein (aminomethyltransferase): gcvT (Q5705_19325).
(3) Dihydrolipoylprotein => Lipoylprotein. Dihydrolipoylprotein + NAD+ <=> Lipoylprotein + NADH + H+ (R03815, EC 1.8.1.4). Catalysed by dihydrolipoyl dehydrogenase: lpdA.
(4) From the substrate of step 2: Glycine + Tetrahydrofolate => Ammonia + 5,10-Methylenetetrahydrofolate. Glycine + Tetrahydrofolate + NAD+ <=> 5,10-Methylenetetrahydrofolate + Ammonia + CO2 + NADH + H+ (R01221, EC 1.4.1.27). Catalysed by dihydrolipoyl dehydrogenase: lpdA; glycine cleavage system T protein (aminomethyltransferase): gcvT.

Serine biosynthesis, glycerate-3P => serine (module M00020, partly present)
(1) 3-Phospho-D-glycerate => 3-Phosphonooxypyruvate. Reaction R01513.
(2) 3-Phosphonooxypyruvate => O-Phospho-L-serine. O-Phospho-L-serine + 2-Oxoglutarate <=> 3-Phosphonooxypyruvate + L-Glutamate (R04173, EC 2.6.1.52). Catalysed by phosphoserine aminotransferase: serC (Q5705_08370).
(3) O-Phospho-L-serine => L-Serine. O-Phospho-L-serine + H2O <=> L-Serine + Orthophosphate (R00582, EC 3.1.3.3). Catalysed by phosphoserine phosphatase: serB (Q5705_13175).

Further reactions
  Acetyl-CoA => Malonyl-CoA. ATP + Acetyl-CoA + HCO3- <=> ADP + Orthophosphate + Malonyl-CoA (R00742, EC 6.4.1.2). Catalysed by acetyl-CoA carboxylase, biotin carboxylase subunit: accC (Q5705_19695); acetyl-CoA carboxylase carboxyl transferase subunit beta: accD (Q5705_04800).
  3-Hydroxypropionyl-CoA => Propenoyl-CoA. 3-Hydroxypropionyl-CoA <=> Propenoyl-CoA + H2O (R03045, EC 4.2.1.17). Catalysed by 3-hydroxyacyl-CoA dehydrogenase / enoyl-CoA hydratase / 3-hydroxybutyryl-CoA epimerase / enoyl-CoA isomerase: fadB (Q5705_19210).
  Succinate <=> Fumarate. Quinone + Succinate <=> Hydroquinone + Fumarate (R02164, EC 1.3.5.1). Catalysed by succinate dehydrogenase flavoprotein subunit: frdA (Q5705_11415); succinate dehydrogenase subunit C: frdC (Q5705_11425); succinate dehydrogenase subunit D: frdD (Q5705_11430).
  Fumarate <=> (S)-Malate. (S)-Malate <=> Fumarate + H2O (R01082, EC 4.2.1.2). Catalysed by fumarate hydratase, class II: fumC (Q5705_01470).
  Crotonoyl-CoA <=> (S)-3-Hydroxybutanoyl-CoA. (S)-3-Hydroxybutanoyl-CoA <=> Crotonoyl-CoA + H2O (R03026, EC 4.2.1.17). Catalysed by 3-hydroxyacyl-CoA dehydrogenase / enoyl-CoA hydratase / 3-hydroxybutyryl-CoA epimerase / enoyl-CoA isomerase: fadB.
  (S)-3-Hydroxybutanoyl-CoA <=> Acetoacetyl-CoA. (S)-3-Hydroxybutanoyl-CoA + NAD+ <=> Acetoacetyl-CoA + NADH + H+ (R01975, EC 1.1.1.35). Catalysed by 3-hydroxyacyl-CoA dehydrogenase / enoyl-CoA hydratase / 3-hydroxybutyryl-CoA epimerase / enoyl-CoA isomerase: fadB.
  Phosphoenolpyruvate => Oxaloacetate. Orthophosphate + Oxaloacetate <=> H2O + Phosphoenolpyruvate + CO2 (R00345, EC 4.1.1.31). Catalysed by phosphoenolpyruvate carboxylase: ppc (Q5705_18385).
  Succinate <=> Succinyl-CoA. ATP + Succinate + CoA <=> ADP + Orthophosphate + Succinyl-CoA (R00405, EC 6.2.1.5). Catalysed by succinyl-CoA synthetase alpha subunit: sucD (Q5705_07340); succinyl-CoA synthetase beta subunit: sucC (Q5705_07335).
  D-Fructose 1,6-bisphosphate => D-Fructose 6-phosphate. D-Fructose 1,6-bisphosphate + H2O <=> D-Fructose 6-phosphate + Orthophosphate (R00762, EC 3.1.3.11). Catalysed by fructose-1,6-bisphosphatase II: glpX (Q5705_18485).
  D-Ribose 5-phosphate <=> D-Ribulose 5-phosphate (R01056, EC 5.3.1.6). Catalysed by ribose 5-phosphate isomerase A: rpiA (Q5705_19370).
  Hydrogen peroxide => Oxygen. 2 Hydrogen peroxide <=> Oxygen + 2 H2O (R00009, EC 1.11.1.6). Catalysed by catalase: katE (Q5705_00770).
  Acetate => Acetyl-CoA. ATP + Acetate + CoA <=> AMP + Diphosphate + Acetyl-CoA (R00235, EC 6.2.1.1). Catalysed by acetyl-CoA synthetase: acs (Q5705_11880).
  CO2 => Formate. CO2 + Hydrogen <=> Formate (R12754, EC 1.17.98.5). Catalysed by formate dehydrogenase (hydrogenase) / hydrogen-dependent carbon dioxide reductase: fdhF (Q5705_11860), fdhF (Q5705_16355).
  10-Formyltetrahydrofolate => 5,10-Methenyltetrahydrofolate. 5,10-Methenyltetrahydrofolate + H2O <=> 10-Formyltetrahydrofolate + H+ (R01655, EC 3.5.4.9). Catalysed by methylenetetrahydrofolate dehydrogenase (NADP+) / methenyltetrahydrofolate cyclohydrolase: folD (Q5705_10190).
  5,10-Methenyltetrahydrofolate => 5,10-Methylenetetrahydrofolate. 5,10-Methylenetetrahydrofolate + NADP+ <=> 5,10-Methenyltetrahydrofolate + NADPH (R01220, EC 1.5.1.5). Catalysed by methylenetetrahydrofolate dehydrogenase (NADP+) / methenyltetrahydrofolate cyclohydrolase: folD.
  L-Serine => O-Acetyl-L-serine. L-Serine + Acetyl-CoA <=> O-Acetyl-L-serine + CoA (R00586, EC 2.3.1.30). Catalysed by serine O-acetyltransferase: cysE (Q5705_06125).
  D-Ribose 5-phosphate <=> 5-Phospho-alpha-D-ribose 1-diphosphate. ATP + D-Ribose 5-phosphate <=> AMP + 5-Phospho-alpha-D-ribose 1-diphosphate (R01049, EC 2.7.6.1). Catalysed by ribose-phosphate pyrophosphokinase: prs (Q5705_18080).
  (Z)-But-2-ene-1,2,3-tricarboxylate <=> (2S,3R)-3-Hydroxybutane-1,2,3-tricarboxylate. (2S,3R)-3-Hydroxybutane-1,2,3-tricarboxylate <=> (Z)-But-2-ene-1,2,3-tricarboxylate + H2O (R04425, EC 4.2.1.99). Catalysed by aconitate hydratase 2 / 2-methylisocitrate dehydratase: acnB.
  Isocitrate => Glyoxylate. Isocitrate <=> Succinate + Glyoxylate (R00479, EC 4.1.3.1). Catalysed by isocitrate/methylisocitrate lyase: aceA (Q5705_12255).
  2-Oxoglutarate => Succinyl-CoA. 2-Oxoglutarate + CoA + NAD+ <=> Succinyl-CoA + CO2 + NADH + H+ (R08549, EC 1.2.1.105). Catalysed by 2-oxoglutarate dehydrogenase E1 component: sucA (Q5705_07325); dihydrolipoyl dehydrogenase: lpdA; 2-oxoglutarate dehydrogenase E2 component (dihydrolipoamide succinyltransferase): odhB (Q5705_07330).
  D-Gluconic acid => 6-Phospho-D-gluconate. ATP + D-Gluconic acid <=> ADP + 6-Phospho-D-gluconate (R01737, EC 2.7.1.12). Catalysed by gluconokinase: gntK (Q5705_05365).

Modules complete in this genome
  Citrate cycle, first carbon oxidation, oxaloacetate => 2-oxoglutarate (M00010)
  Citrate cycle, second carbon oxidation, 2-oxoglutarate => oxaloacetate (M00011)
  Glyoxylate cycle (M00012)
  PRPP biosynthesis, ribose-5P => PRPP (M00005)
  Pentose phosphate pathway, oxidative phase, glucose-6P => ribulose-5P (M00006)
  Pentose phosphate pathway, non-oxidative phase, fructose-6P => ribose-5P (M00007)
  Entner-Doudoroff pathway, glucose-6P => glyceraldehyde-3P + pyruvate (M00008)
  Phosphate acetyltransferase-acetate kinase pathway, acetyl-CoA => acetate (M00579)
  Pyruvate oxidation, pyruvate => acetyl-CoA (M00307)
